Pentose phosphate pathway in Actinomyces polynesiensis MS2
Subsystem of EMBL GEMs Actinomyces polynesiensis MS2, a genome-scale metabolic model of Actinomyces polynesiensis MS2. It holds 9 reactions and 11 genes.
The model file names no subsystems; reactions are grouped by the subsystem or pathway that their identifiers have in BiGG, VMH, KEGG or MetaCyc, so a group may be only a fragment of its pathway.

reaction | equation | compartment | EC | gene rule | PMID
G6PDH2r: Glucose 6-phosphate dehydrogenase | D-Glucose 6-phosphate + NADP+ <=> 6-phospho-D-glucono-1,5-lactone + H+ + NADPH | cytosol | 1.1.1.49 | WP_043535088.1 | -
PGL: 6-phosphogluconolactonase | 6-phospho-D-glucono-1,5-lactone + H2O => 6-Phospho-D-gluconate + H+ | cytosol | 3.1.1.31 | WP_052450561.1 | -
RPI: Ribose-5-phosphate isomerase | Alpha-D-Ribose 5-phosphate <=> D-Ribulose 5-phosphate | cytosol | 5.3.1.6 | WP_043534076.1 or WP_043534083.1 or WP_082031549.1 | -
RPE: Ribulose 5-phosphate 3-epimerase | D-Ribulose 5-phosphate <=> D-Xylulose 5-phosphate | cytosol | 5.1.3.1 | WP_043535163.1 | -
TKT1: Transketolase | Alpha-D-Ribose 5-phosphate + D-Xylulose 5-phosphate <=> Glyceraldehyde 3-phosphate + Sedoheptulose 7-phosphate | cytosol | 2.2.1.1 | WP_043535089.1 | -
TALA: Transaldolase | Glyceraldehyde 3-phosphate + Sedoheptulose 7-phosphate <=> D-Erythrose 4-phosphate + D-Fructose 6-phosphate | cytosol | 2.2.1.2 | WP_043534075.1 | -
FBA3: Sedoheptulose 1,7-bisphosphate D-glyceraldehyde-3-phosphate-lyase | Sedoheptulose 1,7-bisphosphate <=> Dihydroxyacetone phosphate + D-Erythrose 4-phosphate | cytosol | 4.1.2.13 | WP_043534268.1 | -
TKT2: Transketolase | D-Erythrose 4-phosphate + D-Xylulose 5-phosphate <=> D-Fructose 6-phosphate + Glyceraldehyde 3-phosphate | cytosol | 2.2.1.1 | WP_043535089.1 | -
PFK_3: Phosphofructokinase (s7p) | ATP + Sedoheptulose 7-phosphate => ADP + H+ + Sedoheptulose 1,7-bisphosphate | cytosol | 2.7.1.11 | WP_043534548.1 or WP_043535946.1 | -

Genes: WP_043534268.1, WP_043535088.1, WP_043534548.1, WP_043535946.1, WP_052450561.1, WP_043535163.1, WP_043534076.1, WP_043534083.1, WP_082031549.1, WP_043534075.1, WP_043535089.1